Path2Models BMID000000141015: Bisphenol degradation
Organism: Shewanella sp. (strain MR-4)
2 reactions and 1 gene.
The model assigns no subsystems; reactions are grouped by the KEGG pathway of their KEGG reaction, so a group may be only a fragment of its pathway. Arrows are two-way because the pipeline did not curate directions.

1. R06884, EC 1.14.13.-
   H2O + 2,2-bis(4-hydroxyphenyl)-1-propanol + NAD(+) ⇌ H(+) + NADH(2-) + bisphenol A + dioxygen  (intracellular)
   Genes: Shewmr4_3332

2. R06890, EC 1.14.13.-
   H2O + NADP(+) + 4-(1-hydroxyethyl)phenol ⇌ H(+) + dioxygen + NADPH + 4-ethylphenol  (intracellular)
   Genes: Shewmr4_3332